A KEGG organism pathway
Organism: Bradyrhizobium sp. CCGE-LA001 (Prokaryotes > Bacteria > Alphaproteobacteria > Bradyrhizobium)
Derived from the reference map by orthology, which does not show that the pathway is active here.
Only part of this genome's gene assignments is listed here.

## Reaction sequence 1
1. CO2 + D-Ribulose 1,5-bisphosphate => 3-Phospho-D-glycerate. D-Ribulose 1,5-bisphosphate + CO2 + H2O <=> 2 3-Phospho-D-glycerate (R00024, EC 4.1.1.39). Catalysed by ribulose-bisphosphate carboxylase large chain: rbcL (BCCGELA001_11200); ribulose-bisphosphate carboxylase small chain: BCCGELA001_11205.
2. 3-Phospho-D-glycerate => 3-Phospho-D-glyceroyl phosphate. ATP + 3-Phospho-D-glycerate <=> ADP + 3-Phospho-D-glyceroyl phosphate (R01512, EC 2.7.2.3). Catalysed by phosphoglycerate kinase: pgk (BCCGELA001_32315).
3. 3-Phospho-D-glyceroyl phosphate => D-Glyceraldehyde 3-phosphate. D-Glyceraldehyde 3-phosphate + Orthophosphate + NAD+ <=> 3-Phospho-D-glyceroyl phosphate + NADH + H+ (R01061, EC 1.2.1.12). Catalysed by glyceraldehyde 3-phosphate dehydrogenase (phosphorylating): gapA (BCCGELA001_32310).
4. D-Glyceraldehyde 3-phosphate <=> Glycerone phosphate (R01015, EC 5.3.1.1). Catalysed by triosephosphate isomerase (TIM): BCCGELA001_20390.
5. D-Glyceraldehyde 3-phosphate + Glycerone phosphate => D-Fructose 1,6-bisphosphate. D-Fructose 1,6-bisphosphate <=> Glycerone phosphate + D-Glyceraldehyde 3-phosphate (R01068, EC 4.1.2.13). Catalysed by fructose-bisphosphate aldolase, class I: BCCGELA001_32325; fructose-bisphosphate aldolase, class II: BCCGELA001_11195, BCCGELA001_32320.
6. D-Fructose 1,6-bisphosphate => D-Fructose 6-phosphate. D-Fructose 1,6-bisphosphate + H2O <=> D-Fructose 6-phosphate + Orthophosphate (R00762, EC 3.1.3.11). Catalysed by fructose-1,6-bisphosphatase I: BCCGELA001_11180; fructose-1,6-bisphosphatase II / sedoheptulose-1,7-bisphosphatase: glpX (BCCGELA001_18230).
7. D-Fructose 6-phosphate + D-Glyceraldehyde 3-phosphate <=> D-Erythrose 4-phosphate + D-Xylulose 5-phosphate (R01067, EC 2.2.1.1). Catalysed by transketolase: BCCGELA001_11190, BCCGELA001_13890, BCCGELA001_13895, BCCGELA001_22810, BCCGELA001_22815, BCCGELA001_23765, BCCGELA001_23770, BCCGELA001_25550, BCCGELA001_25555, BCCGELA001_32305.
8. D-Erythrose 4-phosphate + Glycerone phosphate => Sedoheptulose 1,7-bisphosphate. Sedoheptulose 1,7-bisphosphate <=> Glycerone phosphate + D-Erythrose 4-phosphate (R01829, EC 4.1.2.13). Catalysed by fructose-bisphosphate aldolase, class I: BCCGELA001_32325; fructose-bisphosphate aldolase, class II: BCCGELA001_11195, BCCGELA001_32320.
9. From the product of step 7: D-Erythrose 4-phosphate + D-Fructose 6-phosphate => Sedoheptulose 7-phosphate + D-Glyceraldehyde 3-phosphate. Sedoheptulose 7-phosphate + D-Glyceraldehyde 3-phosphate <=> D-Erythrose 4-phosphate + D-Fructose 6-phosphate (R08575, EC 2.2.1.2). Catalysed by transaldolase / glucose-6-phosphate isomerase: BCCGELA001_09295.
10. From the product of step 8: Sedoheptulose 1,7-bisphosphate => Sedoheptulose 7-phosphate. Sedoheptulose 1,7-bisphosphate + H2O <=> Sedoheptulose 7-phosphate + Orthophosphate (R01845, EC 3.1.3.11, 3.1.3.37). Catalysed by fructose-1,6-bisphosphatase II / sedoheptulose-1,7-bisphosphatase: glpX.
11. Sedoheptulose 7-phosphate + D-Glyceraldehyde 3-phosphate <=> D-Ribose 5-phosphate + D-Xylulose 5-phosphate (R01641, EC 2.2.1.1). Catalysed by transketolase: BCCGELA001_11190, BCCGELA001_13890, BCCGELA001_13895, BCCGELA001_22810, BCCGELA001_22815, BCCGELA001_23765, BCCGELA001_23770, BCCGELA001_25550, BCCGELA001_25555, BCCGELA001_32305.
12. D-Ribose 5-phosphate <=> D-Ribulose 5-phosphate (R01056, EC 5.3.1.6). Catalysed by ribose 5-phosphate isomerase A: BCCGELA001_15605; ribose 5-phosphate isomerase B: BCCGELA001_16830.
13. From the product of step 11: D-Xylulose 5-phosphate => D-Ribulose 5-phosphate. D-Ribulose 5-phosphate <=> D-Xylulose 5-phosphate (R01529, EC 5.1.3.1). Catalysed by ribulose-phosphate 3-epimerase: BCCGELA001_11215, BCCGELA001_24195.
14. D-Ribulose 5-phosphate => D-Ribulose 1,5-bisphosphate. ATP + D-Ribulose 5-phosphate <=> ADP + D-Ribulose 1,5-bisphosphate (R01523, EC 2.7.1.19). Catalysed by phosphoribulokinase: BCCGELA001_11185.

## Reaction sequence 2
1. Phosphoenolpyruvate + CO2 => Oxaloacetate. Orthophosphate + Oxaloacetate <=> H2O + Phosphoenolpyruvate + CO2 (R00345, EC 4.1.1.31). Catalysed by phosphoenolpyruvate carboxylase: BCCGELA001_13250.
2. Oxaloacetate => (S)-Malate. (S)-Malate + NAD+ <=> Oxaloacetate + NADH + H+ (R00342, EC 1.1.1.37). Catalysed by malate dehydrogenase: BCCGELA001_01930.

## Reaction sequence 3
1. (S)-Malate <=> Pyruvate + CO2. (S)-Malate + NADP+ <=> Pyruvate + CO2 + NADPH + H+ (R00216, EC 1.1.1.40). Catalysed by malate dehydrogenase (oxaloacetate-decarboxylating)(NADP+): BCCGELA001_10545, BCCGELA001_17290.
2. Pyruvate => Phosphoenolpyruvate. ATP + Pyruvate + Orthophosphate <=> AMP + Phosphoenolpyruvate + Diphosphate (R00206, EC 2.7.9.1). Catalysed by pyruvate, orthophosphate dikinase: BCCGELA001_27080.

## Further reactions
Oxaloacetate => Phosphoenolpyruvate. ATP + Oxaloacetate <=> ADP + Phosphoenolpyruvate + CO2 (R00341, EC 4.1.1.49). Catalysed by phosphoenolpyruvate carboxykinase (ATP): BCCGELA001_03620.

This pathway is Carbon fixation in photosynthetic organisms - Bradyrhizobium sp. CCGE-LA001.
KEGG pathway brc00710
Class: Metabolism > Energy metabolism

## Modules complete in this genome
CAM (Crassulacean acid metabolism), dark (M00168)
Reductive pentose phosphate cycle (Calvin cycle) (M00165)
CAM (Crassulacean acid metabolism), light (M00169)
